Gut microbiome atlas model msp_0154: Thiamine metabolism
Organism: Fusicatenibacter saccharivorans (metagenomic species pangenome msp_0154)
11 reactions.
The model file names no subsystems; reactions are grouped by the subsystem or pathway that their identifiers have in BiGG, VMH, KEGG or MetaCyc, so a group may be only a fragment of its pathway.

- ATP + Toxopyrimidine => ADP + 4-Amino-5-phosphomethyl-2-methylpyrimidine in the cytosol. ATP:4-amino-5-hydroxymethyl-2-methylpyrimidine 5-phosphotransferase (EC 2.7.1.49), no gene assigned.
- ATP + 4-Amino-5-phosphomethyl-2-methylpyrimidine <=> ADP + 4-Amino-2-methyl-5-diphosphomethylpyrimidine in the cytosol. ATP:4-amino-2-methyl-5-phosphomethylpyrimidine phosphotransferase (EC 2.7.4.7), no gene assigned.
- H+ + 4-Methyl-5--2-phosphoethyl-thiazole + 4-Amino-2-methyl-5-diphosphomethylpyrimidine <=> PPi + Thiamine phosphate in the cytosol. 2-Methyl-4-amino-5-hydroxymethylpyrimidine-diphosphate:4-methyl-5- (EC 2.5.1.3), no gene assigned.
- H2O + Thiamine phosphate => Phosphate + H+ + Thiamin in the cytosol. thiamin phosphatase, extracellular (EC 3.1.3.-, 3.1.3.2), no gene assigned.
- ATP + Thiamin => AMP + TPP in the cytosol. ATP:thiamin pyrophosphotransferase (EC 2.7.6.2), no gene assigned.
- H2O + TPP => Phosphate + H+ + Thiamine phosphate in the cytosol. Thiamin diphosphate phosphohydrolase (EC 3.6.1.15), no gene assigned.
- ATP + TPP <=> ADP + Thiamin triphosphate in the cytosol. ATP:thiamin pyrophosphotransferase (EC 2.7.4.15, 2.7.6.2), no gene assigned.
- ATP + Thiamin => ADP + Thiamine phosphate in the cytosol. ATP:thiamine phosphotransferase (EC 2.7.1.89), no gene assigned.
- ATP + 4-Methyl-5--2-hydroxyethyl-thiazole => ADP + 4-Methyl-5--2-phosphoethyl-thiazole in the cytosol. ATP:4-methyl-5-(2-hydroxyethyl)-thiazole 2-phosphotransferase (EC 2.7.1.50), no gene assigned.
- Pyruvate + H+ + Glyceraldehyde3-phosphate => CO2 + 1-deoxy-D-xylulose5-phosphate in the cytosol. 1-Deoxy-D-xylulose-5-phosphate pyruvate-lyase (carboxylating) (EC 2.2.1.7), no gene assigned.
- L-Cysteine + C15811 <=> L-Alanine + C15812 in the cytosol. L-cysteine:[ThiI] sulfurtransferase (EC 2.8.1.7), no gene assigned.